Cardiolipin Biosynthesis CL(i-12:0/17:0/i-24:0/25:0) (SMP0665337)

Organism: Rattus norvegicus
Category: Metabolite Pathway / Metabolic
Propagated by homology from SMP0224826

Summary
Cardiolipin (CL) is an important component of the inner mitochondrial membrane where it constitutes about 20% of the total lipid composition. It is essential for the optimal function of numerous enzymes that are involved in mitochondrial energy metabolism (Wikipedia). Cardiolipin biosynthesis occurs mainly in the mitochondria, but there also exists an alternative synthesis route for CDP-diacylglycerol that takes place in the endoplasmic reticulum. This second route may supplement this pathway. All membrane-localized enzymes are coloured dark green in the image. First, dihydroxyacetone phosphate (or glycerone phosphate) from glycolysis is used by the cytosolic enzyme glycerol-3-phosphate dehydrogenase [NAD(+)] to synthesize sn-glycerol 3-phosphate. Second, the mitochondrial outer membrane enzyme glycerol-3-phosphate acyltransferase esterifies an acyl-group to the sn-1 position of sn-glycerol 3-phosphate to form 1-acyl-sn-glycerol 3-phosphate (lysophosphatidic acid or LPA). Third, the enzyme 1-acyl-sn-glycerol-3-phosphate acyltransferase converts LPA into phosphatidic acid (PA or 1,2-diacyl-sn-glycerol 3-phosphate) by esterifying an acyl-group to the sn-2 position of the glycerol backbone. PA is then transferred to the inner mitochondrial membrane to continue cardiolipin synthesis. Fourth, magnesium-dependent phosphatidate cytidylyltransferase catalyzes the conversion of PA into CDP-diacylglycerol. Fifth, CDP-diacylglycerol--glycerol-3-phosphate 3-phosphatidyltransferase synthesizes phosphatidylglycerophosphate (PGP). Sixth, phosphatidylglycerophosphatase and protein-tyrosine phosphatase dephosphorylates PGP to form phosphatidylglycerol (PG). Last, cardiolipin synthase catalyzes the synthesis of cardiolipin by transferring a phosphatidyl group from a second CDP-diacylglycerol to PG. It requires a divalent metal cation cofactor.

References
PMID 15057822, PMID 22673903, PMID 15489334, PMID 15632090